Cardiolipin Biosynthesis CL(14:0/14:1(11Z)/16:1(11Z)/22:1(9Z)) (SMP0007508, PW008366)

Organism: Saccharomyces cerevisiae
Category: Metabolite Pathway / Metabolic

Reactions and transport
1. Hydrogen Ion + Glycerone phosphate + NADPH => NADP + Glycerol 3-phosphate
2. (2E)-Hexadecenoyl-CoA + Glycerol 3-phosphate => Coenzyme A + 1-palmitoylglycerol 3-phosphate; catalysed by Glycerol-3-phosphate O-acyltransferase (GPT2, SCT1)
3. Palmityl-CoA + 1-palmitoylglycerol 3-phosphate => Coenzyme A + PA(14:0/14:1(11Z)); catalysed by oleoyl-CoA: lysophosphatidate acyltransferase (LOA1, ALE1, TGL4, SLC1, TGL5)
4. Transport: PA(14:0/14:1(11Z)) [Mitochondrial Outer Membrane] => PA(14:0/14:1(11Z)) [Inner Membrane]; transporter: Ups1/Mdm35p heterodimer (UPS1, MDM35)
5. Transport: PA(14:0/14:1(11Z)) [Endoplasmic Reticulum] => PA(14:0/14:1(11Z)) [Mitochondrial Outer Membrane]; transporter: ERMES COMPLEX (MMM1, MDM12, MDM10, MDM34)
6. PA(14:0/14:1(11Z)) + Cytidine triphosphate + Hydrogen Ion => CDP-DG(14:0/14:1(11Z)) + Pyrophosphate; catalysed by Phosphatidate cytidylyltransferase (CDS1, TAM41); EC 2.7.7.41
7. CDP-DG(14:0/14:1(11Z)) + Glycerol 3-phosphate => Cytidine monophosphate + PGP(16:0/16:0) + Hydrogen Ion; catalysed by CDP-diacylglycerol--glycerol-3-phosphate 3-phosphatidyltransferase (PGS1); EC 2.7.8.5
8. Water + PGP(16:0/16:0) => PG(16:0/16:0) + Phosphate; catalysed by Phosphatidylglycerophosphatase GEP4, mitochondrial (GEP4); EC 3.1.3.27
9. CDP-DG(16:1(11Z)/22:1(9Z)) + PG(16:0/16:0) => Cytidine monophosphate + Hydrogen Ion + CL(14:0/14:1(11Z)/16:1(11Z)/22:1(9Z)); catalysed by Cardiolipin synthase (CMP-forming) (CRD1); EC 2.7.8.41
10. CL(14:0/14:1(11Z)/16:1(11Z)/22:1(9Z)) => CL(14:0/14:1(11Z)/16:1(11Z)/22:1(9Z)) (the change is not specified)
11. CL(14:0/14:1(11Z)/16:1(11Z)/22:1(9Z)) => 1-MLCL(0:0/16:0/16:0/16:0); catalysed by lipase Cldp1 (CENPK1137D_3078)
12. 1-MLCL(0:0/16:0/16:0/16:0) => 2-MLCL(16:0/16:0/16:0/0:0)
13. 2-MLCL(16:0/16:0/16:0/0:0) => 2-MLCL(16:0/16:0/16:0/0:0) (the change is not specified)
14. 2-MLCL(16:0/16:0/16:0/0:0) => CL(14:0/14:1(11Z)/16:1(11Z)/22:1(9Z)); catalysed by transacylase Taz1p (CENPK1137D_1833)

Proteins
Glycerol-3-phosphate O-acyltransferase 2 (GPT2, P36148); Glycerol-3-phosphate O-acyltransferase 1 (SCT1, P32784); acyl-CoA:lyso-phospholipid acyltransferase (ALE1, Q08548); Probable 1-acyl-sn-glycerol-3-phosphate acyltransferase (SLC1, P33333); Lipase 4 (TGL4, P36165); Lysophosphatidic acid:oleoyl-CoA acyltransferase 1 (LOA1, Q06508); Lipase 5 (TGL5, Q12043); CDP-diacylglycerol--glycerol-3-phosphate 3-phosphatidyltransferase (PGS1, P25578); Phosphatidate cytidylyltransferase, mitochondrial (TAM41, P53230); Phosphatidylglycerophosphatase GEP4, mitochondrial (GEP4, P38812); Protein UPS1, mitochondrial (UPS1, Q05776); Mitochondrial distribution and morphology protein 34 (MDM34, P53083); Phosphatidate cytidylyltransferase (CDS1, P38221); Mitochondrial distribution and morphology protein 35 (MDM35, O60200); Maintenance of mitochondrial morphology protein 1 (MMM1, P41800); Mitochondrial distribution and morphology protein 10 (MDM10, P18409); Mitochondrial distribution and morphology protein 12 (MDM12, Q92328); Cardiolipin synthase (CMP-forming) (CRD1, Q07560); lipase Cldp1 (CENPK1137D_3078, N1P9W4); transacylase Taz1p (CENPK1137D_1833, N1NWI7)

Metabolites
(2E)-Hexadecenoyl-CoA; 1-MLCL(0:0/16:0/16:0/16:0); 1-palmitoylglycerol 3-phosphate; 2-MLCL(16:0/16:0/16:0/0:0); CDP-DG(14:0/14:1(11Z)); CDP-DG(16:1(11Z)/22:1(9Z)); CL(14:0/14:1(11Z)/16:1(11Z)/22:1(9Z)); Coenzyme A; Cytidine monophosphate; Cytidine triphosphate; Glycerol 3-phosphate; Glycerone phosphate; Hydrogen Ion; NADP; NADPH; PA(14:0/14:1(11Z)); PG(16:0/16:0); PGP(16:0/16:0); Palmityl-CoA; Phosphate; Pyrophosphate; Water

Summary
The biosynthesis of cardiolipin (CL) begins in the endoplasmic reticulum. Glycerone phosphate interacts with an NADPH resulting in the release of NADP and glycerol 3-phosphate. Glycerol 3-phosphate reacts with glycerol-3-phosphate O-acyltransferase resulting in the release of 1-acyl-sn-glycerol 3-phosphate (lysophosphatidic acid or LysoPA). The resulting compound reacts with an acyl-CoA via lysophosphatidate acyltransferase, resulting in the release of a phosphatidic acid (PA or 1,2-diacyl-sn-glycerol 3-phosphate). Phosphatidic acid is transported to the mitochondrial outer membrane. Once in, it gets transported into the mitochondrial inner membrane. The phosphatidic acid reacts with cytidine triphosphate through a phosphatidate cytidyltransferase resulting in the release of a CDP-diacylglycerol (CDP-DG). The resulting compound reacts with a glycerol 3-phosphate through a CDP-diacylglycerol-glycerol-3-phosphate 3-phosphatidyltransferase resulting in the release of cytidine monophosphate and phosphatidylglycerophosphate (PGP). PGP reacts with phosphatidylglycerophosphatase GEP4 resulting in the release of phosphatidylglycerol (PG). PG reacts with a CDP-DG through a cardiolipin synthase resulting in the release of CL and cytidine monophosphate. Cardiolipin remodelling begins with the removal of an acyl chain to form 1-monolysocardiolipin (1-MLCL) via the lipase Cld1p. This is followed by the enzyme Taz1p transferring an acyl chain from a phospholipid (e.g. phosphatidylcholine) to reform cardiolipin.

References
PMID 8196651, PMID 7961476, PMID 15210723, PMID 7476212, PMID 8789261, PMID 9169874, PMID 11544256, PMID 8196765, PMID 24374639, PMID 7608137, PMID 1332308, PMID 8972579, PMID 8203164